Pathway: Other types of O-glycan biosynthesis - Actinomyces sp. HMT897
KEGG pathway acth00514
Organism: Actinomyces sp. HMT897 (Prokaryotes > Bacteria > Actinomycetota > Actinomyces)
Genes are placed on KEGG's reference pathway by orthology. The organism may not use every step.
Only part of this genome's gene assignments is listed here.
Class: Metabolism > Glycan biosynthesis and metabolism

O-linked glycosylation is the attachment of monosaccharides to the hydroxyl groups of amino acids, mostly serine and threonine, and is found in eukaryotes, archaea and bacteria. O-glycans exhibit diverse types of modifications where the innermost monosaccharide is N-acetylgalactosamine (map00512), mannose in mammals (map00515), and others (this map) including N-acetylglucosamine, fucose, glucose, galactose, mannose in yeast and arabinose in plants.

## Reactions
Dolichyl phosphate D-mannose + [Protein]-L-serine <=> Dolichyl phosphate + G13027 (R07620, EC 2.4.1.109). Catalysed by dolichyl-phosphate-mannose-protein mannosyltransferase: JJJ15_05895.
